KBase model GCF_000332735.1: Pyrimidine metabolism
Organism: Staphylococcus warneri SG1
52 reactions and 33 genes.
The model file names no subsystems; reactions are grouped by the subsystem or pathway that their identifiers have in BiGG, VMH, KEGG or MetaCyc, so a group may be only a fragment of its pathway.

1. ATP:CMP phosphotransferase, EC 2.7.4.14, 2.7.4.25
   ATP + CMP + H+ ⇌ ADP + CDP  (cytosol)
   Genes: A284_RS18835

2. 2'-Deoxycytidine diphosphate:oxidized-thioredoxin 2'-oxidoreductase, EC 1.17.4.1
   CDP + trdrd → H2O + dCDP + trdox  (cytosol)
   Genes: A284_RS22190 and A284_RS22195 and A284_RS22185

3. ATP:dCDP phosphotransferase, EC 2.7.4.6
   ATP + dCDP ⇌ ADP + dCTP  (cytosol)
   Genes: A284_RS18875

4. dCTP:cytidine 5'-phosphotransferase, EC 2.7.1.48
   dCTP + Cytidine ⇌ CMP + H+ + dCDP  (cytosol)
   Genes: A284_RS18230

5. ATP:dCMP phosphotransferase, EC 2.7.4.14, 2.7.4.25
   ATP + H+ + dCMP ⇌ ADP + dCDP  (cytosol)
   Genes: A284_RS18835

6. dCTP:uridine 5'-phosphotransferase, EC 2.7.1.48
   Uridine + dCTP ⇌ H+ + UMP + dCDP  (cytosol)
   Genes: A284_RS18230

7. dATP:uridine 5'-phosphotransferase, EC 2.7.1.48
   dATP + Uridine ⇌ H+ + UMP + dADP  (cytosol)
   Genes: A284_RS18230

8. dTTP:uridine 5'-phosphotransferase, EC 2.7.1.48
   Uridine + TTP ⇌ H+ + UMP + dTDP  (cytosol)
   Genes: A284_RS18230

9. UTP:uridine 5'-phosphotransferase, EC 2.7.1.48
   UTP + Uridine ⇌ UDP + H+ + UMP  (cytosol)
   Genes: A284_RS18230

10. dGTP:uridine 5'-phosphotransferase, EC 2.7.1.48
   dGTP + Uridine ⇌ H+ + UMP + dGDP  (cytosol)
   Genes: A284_RS18230

11. GTP:uridine 5'-phosphotransferase, EC 2.7.1.48
   GTP + Uridine ⇌ GDP + H+ + UMP  (cytosol)
   Genes: A284_RS18230

12. ATP:uridine 5'-phosphotransferase, EC 2.7.1.48
   ATP + Uridine ⇌ ADP + H+ + UMP  (cytosol)
   Genes: A284_RS18230

13. dUTP:uridine 5'-phosphotransferase, EC 2.7.1.48
   Uridine + dUTP ⇌ H+ + UMP + dUDP  (cytosol)
   Genes: A284_RS18230

14. ITP:uridine 5'-phosphotransferase, EC 2.7.1.48
   ITP + Uridine ⇌ H+ + IDP + UMP  (cytosol)
   Genes: A284_RS18230

15. ITP:cytidine 5'-phosphotransferase, EC 2.7.1.48
   ITP + Cytidine ⇌ CMP + H+ + IDP  (cytosol)
   Genes: A284_RS18835

16. ATP:UMP phosphotransferase, EC 2.7.4.14, 2.7.4.22, 2.7.4.4
   ATP + H+ + UMP → ADP + UDP  (cytosol)

17. dUTP:cytidine 5'-phosphotransferase, EC 2.7.1.48
   dUTP + Cytidine ⇌ CMP + H+ + dUDP  (cytosol)
   Genes: A284_RS18230

18. ATP:dUDP phosphotransferase, EC 2.7.4.6
   ATP + dUDP ⇌ ADP + dUTP  (cytosol)
   Genes: A284_RS18875

19. dGTP:cytidine 5'-phosphotransferase, EC 2.7.1.48
   dGTP + Cytidine ⇌ CMP + H+ + dGDP  (cytosol)
   Genes: A284_RS18230

20. dTTP:cytidine 5'-phosphotransferase, EC 2.7.1.48
   TTP + Cytidine ⇌ CMP + H+ + dTDP  (cytosol)
   Genes: A284_RS18230

21. ATP:dTDP phosphotransferase, EC 2.7.4.6
   ATP + dTDP ⇌ ADP + TTP  (cytosol)
   Genes: A284_RS18875

22. ATP:dTMP phosphotransferase, EC 2.7.4.12, 2.7.4.13, 2.7.4.9
   ATP + H+ + dTMP ⇌ ADP + dTDP  (cytosol)
   Genes: A284_RS23515

23. dATP:cytidine 5'-phosphotransferase, EC 2.7.1.48
   dATP + Cytidine ⇌ CMP + H+ + dADP  (cytosol)
   Genes: A284_RS18230

24. NADPH:oxidized-thioredoxin oxidoreductase, EC 1.6.4.5, 1.8.1.9
   NADPH + H+ + trdox ⇌ NADP + trdrd  (cytosol)
   Genes: A284_RS22025 and A284_RS14970 and A284_RS18825

25. 2'-Deoxyuridine 5'-triphosphate:oxydized-thioredoxin 2'-oxidoreductase, EC 1.17.4.2
   CTP + trdrd → H2O + dCTP + trdox  (cytosol)
   Genes: A284_RS13735

26. 2'-Deoxyuridine 5'-triphosphate:oxydized-thioredoxin 2'-oxidoreductase, EC 1.17.4.2
   UTP + trdrd → H2O + dUTP + trdox  (cytosol)
   Genes: A284_RS13735

27. 2'-Deoxyuridine 5'-diphosphate:oxidized-thioredoxin 2'-oxidoreductase, EC 1.17.4.1
   UDP + trdrd → H2O + dUDP + trdox  (cytosol)
   Genes: A284_RS22190 and A284_RS22195 and A284_RS22185

28. ATP:CDP phosphotransferase, EC 2.7.4.6
   ATP + CDP ⇌ ADP + CTP  (cytosol)
   Genes: A284_RS18875

29. UTP:ammonia ligase(ADP-forming), EC 6.3.4.2
   ATP + NH3 + UTP ⇌ ADP + Phosphate + CTP + 2 H+  (cytosol)
   Genes: A284_RS16220

30. dCMP aminohydrolase, EC 3.5.4.12
   H2O + H+ + dCMP → NH3 + dUMP  (cytosol)
   Genes: A284_RS18320

31. ATP:deoxyuridine 5'-phosphotransferase, EC 2.7.1.21
   ATP + Deoxyuridine ⇌ ADP + H+ + dUMP  (cytosol)
   Genes: A284_RS16260

32. 5,10-Methylenetetrahydrofolate:dUMP C-methyltransferase, EC 2.1.1.45
   5-10-Methylenetetrahydrofolate + dUMP → dTMP + Dihydrofolate  (cytosol)
   Genes: A284_RS19035

33. ATP:thymidine 5'-phosphotransferase, EC 2.7.1.21
   ATP + Thymidine ⇌ ADP + H+ + dTMP  (cytosol)
   Genes: A284_RS16260

34. Orotidine-5'-phosphate:diphosphate phospho-alpha-D-ribosyl-transferase, EC 2.4.2.10
   PRPP + Orotate → PPi + H+ + Orotidylic acid  (cytosol)
   Genes: A284_RS20115

35. orotidine-5'-phosphate carboxy-lyase (UMP-forming), EC 4.1.1.23
   H+ + Orotidylic acid → CO2 + UMP  (cytosol)
   Genes: A284_RS20120

36. (S)-Dihydroorotate amidohydrolase, EC 3.5.2.3
   H2O + S-Dihydroorotate ⇌ H+ + N-Carbamoyl-L-aspartate  (cytosol)
   Genes: A284_RS20135

37. GTP:cytidine 5'-phosphotransferase, EC 2.7.1.-, 2.7.1.48
   GTP + Cytidine ⇌ GDP + CMP + H+  (cytosol)
   Genes: A284_RS18230

38. 2',3'-Cyclic CMP 3'-nucleotidohydrolase, EC 3.1.4.16
   H2O + 2',3'-Cyclic CMP → H+ + 3'-CMP  (cytosol)
   Genes: A284_RS13455 and A284_RS21190

39. 2',3'-Cyclic UMP 3'-nucleotidohydrolase, EC 3.1.4.16
   H2O + 2',3'-Cyclic UMP → H+ + 3'-UMP  (cytosol)
   Genes: A284_RS13455 and A284_RS21190

40. hydrogen-carbonate:L-glutamine amido-ligase (ADP-forming, carbamate-phosphorylating), EC 6.3.5.5
   H2O + 2 ATP + L-Glutamine + H2CO3 → 2 ADP + Phosphate + L-Glutamate + 2 H+ + Carbamoylphosphate  (cytosol)
   Genes: A284_RS20130 and A284_RS20125

41. Carbamoyl-phosphate:L-aspartate carbamoyltransferase, EC 2.1.3.2
   L-Aspartate + Carbamoylphosphate → Phosphate + H+ + N-Carbamoyl-L-aspartate  (cytosol)
   Genes: A284_RS20140

42. ATP:cytidine 5'-phosphotransferase, EC 2.7.1.-, 2.7.1.213, 2.7.1.48
   ATP + Cytidine ⇌ ADP + CMP + H+  (cytosol)
   Genes: A284_RS18230

43. Deoxycytidine aminohydrolase, EC 3.5.4.14, 3.5.4.5
   H2O + H+ + Deoxycytidine → NH3 + Deoxyuridine  (cytosol)
   Genes: A284_RS18420

44. deoxyuridine:orthophosphate 2-deoxy-D-ribosyltransferase, EC 2.4.2.1, 2.4.2.23, 2.4.2.3
   Phosphate + Deoxyuridine ⇌ Uracil + deoxyribose-1-phosphate  (cytosol)
   Genes: A284_RS16160 or A284_RS16170

45. uracil hydro-lyase (adding D-ribose 5-phosphate;pseudouridine-5'-phosphate-forming), EC 3.2.-.-, 4.2.1.70
   Uracil + ribose-5-phosphate → H2O + Pseudouridine 5'-phosphate  (cytosol)
   Genes: (A284_RS15815 and A284_RS19795) or (A284_RS20160 and A284_RS18785 and A284_RS17575)

46. UMP:diphosphate phospho-alpha-D-ribosyltransferase, EC 2.4.2.9
   Uracil + PRPP → PPi + H+ + UMP  (cytosol)
   Genes: A284_RS16295 and A284_RS20150

47. Uridine:phosphate alpha-D-ribosyltransferase, EC 2.4.2.2, 2.4.2.3
   Phosphate + Uridine ⇌ Uracil + Ribose 1-phosphate  (cytosol)
   Genes: A284_RS16170

48. Cytidine:orthophosphate alpha-D-ribosyltransferase, EC 2.4.2.2
   Phosphate + Cytidine ⇌ Cytosine + Ribose 1-phosphate  (cytosol)
   Genes: A284_RS16170

49. Cytidine aminohydrolase, EC 3.5.4.5
   H2O + H+ + Cytidine → NH3 + Uridine  (cytosol)
   Genes: A284_RS18420

50. ATP:UDP phosphotransferase, EC 2.7.4.6
   ATP + UDP ⇌ ADP + UTP  (cytosol)
   Genes: A284_RS18875

51. UTP:L-glutamine amido-ligase (ADP-forming), EC 6.3.4.2
   H2O + ATP + L-Glutamine + UTP → ADP + Phosphate + L-Glutamate + CTP + 2 H+  (cytosol)
   Genes: A284_RS16220

52. UTP:cytidine 5'-phosphotransferase, EC 2.7.1.48
   UTP + Cytidine ⇌ UDP + CMP + H+  (cytosol)
   Genes: A284_RS18230